Clostridium difficile 630 (csbl/Jenior_CdifficileGENRE_2021): Fatty acid elongation
Organism: Clostridioides difficile 630
6 reactions and 1 gene.
The model file names no subsystems; reactions are grouped by the subsystem or pathway that their identifiers have in BiGG, VMH, KEGG or MetaCyc, so a group may be only a fragment of its pathway.

1. Hexanoyl-CoA:acetyl-CoA C-acyltransferase, EC 2.3.1.16
   Acetyl-CoA + Hexanoyl-CoA <=> CoA + 3-Oxooctanoyl-CoA  (cytosol)
   Genes: 272563.8.peg.3115

2. Octanoyl-CoA:acetyl-CoA C-acyltransferase, EC 2.3.1.16
   Acetyl-CoA + Octanoyl-CoA <=> CoA + 3-Oxodecanoyl-CoA  (cytosol)
   Genes: 272563.8.peg.3115

3. myristoyl-CoA:acetylCoA C-myristoyltransferase, EC 2.3.1.155, 2.3.1.16
   Acetyl-CoA + Myristoyl-CoA <=> CoA + 3-Oxopalmitoyl-CoA  (cytosol)
   Genes: 272563.8.peg.3115

4. Decanoyl-CoA:acetyl-CoA C-acyltransferase, EC 2.3.1.16
   Acetyl-CoA + Decanoyl-CoA <=> CoA + 3-Oxododecanoyl-CoA  (cytosol)
   Genes: 272563.8.peg.3115

5. butanoyl-CoA:acetyl-CoA C-butanoyltransferase, EC 2.3.1.16, 2.3.1.9
   Acetyl-CoA + Butyryl-CoA <=> CoA + 3-Oxohexanoyl-CoA  (cytosol)

6. Lauroyl-CoA:acetyl-CoA C-acyltransferase, EC 2.3.1.16
   Acetyl-CoA + Lauroyl-CoA <=> CoA + 3-Oxotetradecanoyl-CoA  (cytosol)
   Genes: 272563.8.peg.3115